One subsystem of AGORA2 Staphylococcus aureus subsp aureus C427, a genome-scale metabolic model of Staphylococcus aureus subsp aureus C427, version 2.01: 3 reactions and 5 genes.

reaction | equation | compartment | EC | gene rule | PMID
prephenate dehydrogenase | Nicotinamide adenine dinucleotide + Prephenate -> 3-(4-hydroxyphenyl)pyruvate + Carbon dioxide + Nicotinamide adenine dinucleotide - reduced | cytosol | 1.3.1.12 | 585151.3.1293_15.peg | -
Tyrosine Transaminase | 2-Oxoglutarate + L-tyrosine <-> 3-(4-hydroxyphenyl)pyruvate + L-glutamate | cytosol | 2.6.1.1, 2.6.1.5, 2.6.1.57, 2.6.1.9 | 585151.3.1641_21.peg or 585151.3.2501_21.peg or 585151.3.348_17.peg | -
PrephenateNADP+ oxidoreductase(decarboxylating) | Nicotinamide adenine dinucleotide phosphate + Prephenate -> 3-(4-hydroxyphenyl)pyruvate + Carbon dioxide + Nicotinamide adenine dinucleotide phosphate - reduced | cytosol | 1.3.1.13 | SASG_RS08950 | -

Genes: 585151.3.1293_15.peg, SASG_RS08950, 585151.3.1641_21.peg, 585151.3.2501_21.peg, 585151.3.348_17.peg

Subsystem: Tyrosine metabolism